One subsystem of 1549858.0 (lanl/friendlyNets), a genome-scale metabolic model of Sphingomonas taxi: 11 reactions and 14 genes.
The model file names no subsystems; reactions are grouped by the subsystem or pathway that their identifiers have in BiGG, VMH, KEGG or MetaCyc, so a group may be only a fragment of its pathway.

1. (S)-Lactate:ferricytochrome-c 2-oxidoreductase, EC 1.1.2.3
   2 Cytochrome c3+ + L-Lactate <-> Pyruvate + 2 H+ + 2 Cytochrome c2+  (cytosol)
   Genes: AIT06223.1 or AIT07731.1 or AIT06218.1

2. (R)-Lactate:ferricytochrome-c 2-oxidoreductase, EC 1.1.2.4
   2 Cytochrome c3+ + D-Lactate <-> 2 Cytochrome c2+ + Pyruvate + 2 H+  (cytosol)
   Genes: AIT08358.1

3. (R)-Lactate:NAD+ oxidoreductase, EC 1.1.1.28
   NAD + D-Lactate <-> NADH + Pyruvate + H+  (cytosol)
   Genes: AIT05121.1

4. ATP:pyruvate,phosphate phosphotransferase, EC 2.7.9.1
   ATP + Phosphate + Pyruvate -> PPi + AMP + Phosphoenolpyruvate + 2 H+  (cytosol)
   Genes: AIT06752.1

5. phosphate:oxaloacetate carboxy-lyase (adding phosphate;phosphoenolpyruvate-forming), EC 4.1.1.31
   Phosphate + Oxaloacetate + H+ <-> H2O + CO2 + Phosphoenolpyruvate  (cytosol)
   Genes: AIT07290.1

6. (R)-Lactaldehyde:NAD+ oxidoreductase, EC 1.1.1.21, 1.1.1.78, 1.1.1.79
   D-Lactaldehyde + NAD <-> NADH + H+ + 2-Oxopropanal  (cytosol)
   Genes: AIT06179.1 or AIT06179.1

7. (R)-S-Lactoylglutathione methylglyoxal-lyase (isomerizing), EC 4.4.1.5
   (R)-S-Lactoylglutathione <-> GSH + 2-Oxopropanal  (cytosol)
   Genes: AIT06808.1

8. (R)-S-Lactoylglutathione hydrolase, EC 3.1.2.6
   (R)-S-Lactoylglutathione + H2O -> GSH + H+ + D-Lactate  (cytosol)
   Genes: AIT05332.1 or AIT06809.1

9. acetyl-CoA:glyoxylate C-acetyltransferase (thioester-hydrolysing, carboxymethyl-forming), EC 2.3.3.9, 4.1.3.2
   H2O + Acetyl-CoA + Glyoxalate -> CoA + H+ + L-Malate  (cytosol)
   Genes: AIT05181.1

10. (S)-Malate:(acceptor) oxidoreductase, EC 1.1.5.4
   FAD + L-Malate + H+ <-> Oxaloacetate + FADH2  (cytosol)
   Genes: AIT08340.1

11. (S)-Malate:NADP+ oxidoreductase(oxaloacetate-decarboxylating), EC 1.1.1.40
   NADP + L-Malate -> NADPH + CO2 + Pyruvate  (cytosol)
   Genes: AIT06792.1

Genes: AIT08340.1, AIT08358.1, AIT07290.1, AIT05121.1, AIT06223.1, AIT07731.1, AIT06218.1, AIT06179.1, AIT06752.1, AIT06792.1, AIT05332.1, AIT06809.1, AIT05181.1, AIT06808.1

Subsystem: Pyruvate metabolism